BH (cumbof/muODE): guanosine ribonucleotides de novo biosynthesis
Organism: an organism or community that the file does not name
19 reactions and 4 genes.

reaction | equation | compartment | EC | gene rule | PMID
ATP:2'-deoxy-5-hydroxymethylcytidine-5'-diphosphate phosphotransferase | ATP + 2'-Deoxy-5-hydroxymethylcytidine-5'-diphosphate ⇌ ADP + 2'-Deoxy-5-hydroxymethylcytidine-5'-triphosphate | cytosol | 2.7.4.6 | CP136423_1_2560 | -
ATP:UDP phosphotransferase | ATP + UDP ⇌ ADP + UTP | cytosol | 2.7.4.6 | CP136423_1_2560 | -
ATP:GDP phosphotransferase | ATP + GDP ⇌ ADP + GTP | cytosol | 2.7.4.6 | CP136423_1_2560 | -
ATP:nucleoside-diphosphate phosphotransferase | ATP + NDP ⇌ ADP + NTP | cytosol | 2.7.4.6 | CP136423_1_2560 | -
ATP:CDP phosphotransferase | ATP + CDP ⇌ ADP + CTP | cytosol | 2.7.4.6 | CP136423_1_2560 | -
ATP:IDP phosphotransferase | ATP + IDP ⇌ ADP + ITP | cytosol | 2.7.4.6 | CP136423_1_2560 | -
IMP:NAD+ oxidoreductase | H2O + NAD + IMP ⇌ H+ + NADH + XMP | cytosol | 1.1.1.205 | CP136423_1_2411 | -
Xanthosine-5'-phosphate:ammonia ligase (AMP-forming) | NH3 + ATP + XMP → PPi + 3 H+ + AMP + GMP | cytosol | 6.3.5.2 | CP136423_1_3284 | -
ATP:GMP phosphotransferase | H+ + ATP + GMP ⇌ ADP + GDP | cytosol | 2.7.4.8 | CP136423_1_2081 | -
Xanthosine-5'-phosphate:L-glutamine amido-ligase (AMP-forming) | H2O + ATP + L-Glutamine + XMP → PPi + 3 H+ + AMP + L-Glutamate + GMP | cytosol | 6.3.5.2 | CP136423_1_3284 | -
ATP:dADP phosphotransferase | ATP + dADP ⇌ ADP + dATP | cytosol | 2.7.4.6 | CP136423_1_2560 | -
ATP:(d)GMP phosphotransferase | H+ + ATP + dGMP ⇌ ADP + dGDP | cytosol | 2.7.4.8 | - | -
ATP:dGDP phosphotransferase | ATP + dGDP ⇌ ADP + dGTP | cytosol | 2.7.4.6 | CP136423_1_2560 | -
ATP:dTDP phosphotransferase | ATP + dTDP ⇌ ADP + TTP | cytosol | 2.7.4.6 | CP136423_1_2560 | -
ATP:dCDP phosphotransferase | ATP + dCDP ⇌ ADP + dCTP | cytosol | 2.7.4.6 | CP136423_1_2560 | -
ATP:dUDP phosphotransferase | ATP + dUDP ⇌ ADP + dUTP | cytosol | 2.7.4.6 | CP136423_1_2560 | -
ATP:dIDP phosphotransferase | ATP + dIDP ⇌ ADP + dITP | cytosol | 2.7.4.6 | CP136423_1_2560 | -
6-thioinosine 5'-monophosphate:NAD+ oxidoreductase | H2O + NAD + 6-Thioinosine 5'-monophosphate ⇌ H+ + NADH + 6-Thioxanthine 5'-monophosphate | cytosol | 1.1.1.205 | CP136423_1_2411 | -
6-thioxanthine 5'-monophosphate:L-glutamine amido-ligase (AMP-forming) | H2O + ATP + L-Glutamine + 6-Thioxanthine 5'-monophosphate → PPi + 3 H+ + AMP + L-Glutamate + 6-Thioguanosine monophosphate | cytosol | 6.3.5.2 | CP136423_1_3284 | -

Genes: CP136423_1_2560, CP136423_1_2081, CP136423_1_2411, CP136423_1_3284